Pathway: Vancomycin resistance - Aeromonas hydrophila ML09-119
KEGG pathway ahy01502
Organism: Aeromonas hydrophila ML09-119 (Prokaryotes > Bacteria > other Gammaproteobacteria > Aeromonas)
Derived from the reference map by orthology, which does not show that the pathway is active here.
Class: Human Diseases > Drug resistance: antimicrobial

Genes:
  ddl (AHML_10945): D-alanyl-alanine synthetase A [K01921; EC 6.3.2.4]
  alr (AHML_13450): alanine racemase [K01775; EC 5.1.1.1]
  alr (AHML_05410): alanine racemase [K01775; EC 5.1.1.1]
  AHML_20600: UDP-N-acetylmuramoyl-tripeptide--D-alanyl-D-alanine ligase [K01929; EC 6.3.2.10]
  AHML_20595: phospho-N-acetylmuramoyl-pentapeptide-transferase [K01000; EC 2.7.8.13]
  murG (AHML_20580): undecaprenyldiphospho-muramoylpentapeptide beta-N-acetylglucosaminyltransferase [K02563; EC 2.4.1.227]
